ecModel (SysBioChalmers/EnzymeConstrained_humanModels): Beta oxidation of di-unsaturated fatty acids (n-6) (peroxisomal)
Organism: Homo sapiens
30 reactions and 12 genes.

1. (arm)
   linoleoyl-CoA + O2 → pmet_HMR_3301  (peroxisome)
   Genes: ACOX3 or ACOX1

2. (No1)
   12.8601 prot_O15254 [extracellular] + pmet_HMR_3301 [peroxisome] → H2O2 [peroxisome] + trans,cis,cis-2,9,12-octadecatrienoyl-CoA [peroxisome]
   Genes: ACOX3

3. (No1)
   H2O [peroxisome] + trans,cis,cis-2,9,12-octadecatrienoyl-CoA [peroxisome] + 1.5288e-07 prot_P40939 [extracellular] + 1.5288e-07 prot_Q08426 [extracellular] + 1.5288e-07 prot_O75521 [extracellular] + 1.5288e-07 prot_P42126 [extracellular] → (3S)-3-hydroxylinoleoyl-CoA [peroxisome]
   Genes: HADHA and EHHADH and ECI1 and ECI2

4. (No1)
   (3S)-3-hydroxylinoleoyl-CoA [peroxisome] + NAD+ [peroxisome] + 1.5288e-07 prot_Q08426 [extracellular] + 1.5288e-07 prot_P09110 [extracellular] + 1.5288e-07 prot_P51659 [extracellular] → 3-oxolinoleoyl-CoA [peroxisome] + H+ [peroxisome] + NADH [peroxisome]
   Genes: ACAA1 and EHHADH and HSD17B4

5. (No1)
   3-oxolinoleoyl-CoA [peroxisome] + CoA [peroxisome] + 1.8769e-05 prot_P09110 [extracellular] + 1.8769e-05 prot_Q9ULV0 [extracellular] → acetyl-CoA [peroxisome] + cis,cis-palmito-7,10-dienoyl-CoA [peroxisome]
   Genes: ACAA1 and MYO5B

6. (arm)
   cis,cis-palmito-7,10-dienoyl-CoA + O2 → pmet_HMR_3306  (peroxisome)
   Genes: ACOX3 or ACOX1

7. (No1)
   12.8601 prot_O15254 [extracellular] + pmet_HMR_3306 [peroxisome] → H2O2 [peroxisome] + trans,cis,cis-2,7,10-hexadecatrienoyl-CoA [peroxisome]
   Genes: ACOX3

8. (No1)
   H2O [peroxisome] + trans,cis,cis-2,7,10-hexadecatrienoyl-CoA [peroxisome] + 1.5288e-07 prot_P40939 [extracellular] + 1.5288e-07 prot_Q08426 [extracellular] + 1.5288e-07 prot_O75521 [extracellular] + 1.5288e-07 prot_P42126 [extracellular] → (3S)-3-hydroxy-cis,cis-palmito-7,10-dienoyl-CoA [peroxisome]
   Genes: HADHA and EHHADH and ECI1 and ECI2

9. (No1)
   (3S)-3-hydroxy-cis,cis-palmito-7,10-dienoyl-CoA [peroxisome] + NAD+ [peroxisome] + 1.5288e-07 prot_Q08426 [extracellular] + 1.5288e-07 prot_P09110 [extracellular] + 1.5288e-07 prot_P51659 [extracellular] → 3-oxo-cis,cis-7,10-hexadecadienoyl-CoA [peroxisome] + H+ [peroxisome] + NADH [peroxisome]
   Genes: ACAA1 and EHHADH and HSD17B4

10. (No1)
   3-oxo-cis,cis-7,10-hexadecadienoyl-CoA [peroxisome] + CoA [peroxisome] + 1.8769e-05 prot_P09110 [extracellular] + 1.8769e-05 prot_Q9ULV0 [extracellular] → acetyl-CoA [peroxisome] + cis,cis-myristo-5,8-dienoyl-CoA [peroxisome]
   Genes: ACAA1 and MYO5B

11. (arm)
   cis,cis-myristo-5,8-dienoyl-CoA + O2 → pmet_HMR_3311  (peroxisome)
   Genes: ACOX3 or ACOX1

12. (No1)
   12.8601 prot_O15254 [extracellular] + pmet_HMR_3311 [peroxisome] → H2O2 [peroxisome] + trans-2-cis,cis-5,8-tetradecatrienoyl-CoA [peroxisome]
   Genes: ACOX3

13. (No1)
   H2O [peroxisome] + trans-2-cis,cis-5,8-tetradecatrienoyl-CoA [peroxisome] + 1.5288e-07 prot_P40939 [extracellular] + 1.5288e-07 prot_Q08426 [extracellular] + 1.5288e-07 prot_O75521 [extracellular] + 1.5288e-07 prot_P42126 [extracellular] → 3(S)-hydroxy-(5Z,8Z)-tetradecadienoyl-CoA [peroxisome]
   Genes: HADHA and EHHADH and ECI1 and ECI2

14. (No1)
   3(S)-hydroxy-(5Z,8Z)-tetradecadienoyl-CoA [peroxisome] + NAD+ [peroxisome] + 1.5288e-07 prot_Q08426 [extracellular] + 1.5288e-07 prot_P09110 [extracellular] + 1.5288e-07 prot_P51659 [extracellular] → 3-oxo-cis,cis-5,8-tetradecadienoyl-CoA [peroxisome] + H+ [peroxisome] + NADH [peroxisome]
   Genes: ACAA1 and EHHADH and HSD17B4

15. (No1)
   3-oxo-cis,cis-5,8-tetradecadienoyl-CoA [peroxisome] + CoA [peroxisome] + 1.8769e-05 prot_P09110 [extracellular] + 1.8769e-05 prot_Q9ULV0 [extracellular] → acetyl-CoA [peroxisome] + cis,cis-3,6-dodecadienoyl-CoA [peroxisome]
   Genes: ACAA1 and MYO5B

16. (No1)
   cis,cis-3,6-dodecadienoyl-CoA [peroxisome] + O2 [peroxisome] + 1.5288e-07 prot_P40939 [extracellular] + 1.5288e-07 prot_Q08426 [extracellular] + 1.5288e-07 prot_O75521 [extracellular] + 1.5288e-07 prot_P42126 [extracellular] → H2O2 [peroxisome] + trans,cis-lauro-2,6-dienoyl-CoA [peroxisome]
   Genes: HADHA and EHHADH and ECI1 and ECI2

17. (No1)
   H2O [peroxisome] + trans,cis-lauro-2,6-dienoyl-CoA [peroxisome] + 1.5288e-07 prot_P40939 [extracellular] + 1.5288e-07 prot_Q08426 [extracellular] + 1.5288e-07 prot_O75521 [extracellular] + 1.5288e-07 prot_P42126 [extracellular] → (3S)-3-hydroxydodec-cis-6-enoyl-CoA [peroxisome]
   Genes: HADHA and EHHADH and ECI1 and ECI2

18. (No1)
   (3S)-3-hydroxydodec-cis-6-enoyl-CoA [peroxisome] + NAD+ [peroxisome] + 1.5288e-07 prot_Q08426 [extracellular] + 1.5288e-07 prot_P09110 [extracellular] + 1.5288e-07 prot_P51659 [extracellular] → 3-oxolaur-6-cis-enoyl-CoA [peroxisome] + H+ [peroxisome] + NADH [peroxisome]
   Genes: ACAA1 and EHHADH and HSD17B4

19. (No1)
   3-oxolaur-6-cis-enoyl-CoA [peroxisome] + CoA [peroxisome] + 1.8769e-05 prot_P09110 [extracellular] + 1.8769e-05 prot_Q9ULV0 [extracellular] → 4-cis-decenoyl-CoA [peroxisome] + acetyl-CoA [peroxisome]
   Genes: ACAA1 and MYO5B

20. (arm)
   4-cis-decenoyl-CoA → pmet_HMR_3321  (peroxisome)
   Genes: ACOX3 or ACOX1

21. (No1)
   12.8601 prot_O15254 [extracellular] + pmet_HMR_3321 [peroxisome] → 2-trans-4-cis-decadienoyl-CoA [peroxisome] + 2 H+ [peroxisome]
   Genes: ACOX3

22. (arm)
   2-trans-4-cis-decadienoyl-CoA + NAD+ → pmet_HMR_3322  (peroxisome)
   Genes: DECR1 or DECR2 or ENSG00000274296

23. (No1)
   6.4094e-05 prot_Q16698 [extracellular] + pmet_HMR_3322 [peroxisome] → H+ [peroxisome] + NADH [peroxisome] + trans-3-decenoyl-CoA [peroxisome]
   Genes: DECR1

24. (reversible) (No1)
   trans-3-decenoyl-CoA [peroxisome] + 1.5288e-07 prot_P40939 [extracellular] + 1.5288e-07 prot_Q08426 [extracellular] + 1.5288e-07 prot_O75521 [extracellular] + 1.5288e-07 prot_P42126 [extracellular] → (2E)-decenoyl-CoA [peroxisome]
   Genes: HADHA and EHHADH and ECI1 and ECI2

25. (No1)
   (2E)-decenoyl-CoA [peroxisome] + 1.5288e-07 prot_P40939 [extracellular] + 1.5288e-07 prot_Q08426 [extracellular] + 1.5288e-07 prot_O75521 [extracellular] + 1.5288e-07 prot_P42126 [extracellular] → trans-3-decenoyl-CoA [peroxisome]
   Genes: HADHA and EHHADH and ECI1 and ECI2

26. (No2)
   6.4094e-05 prot_Q9NUI1 [extracellular] + pmet_HMR_3322 [peroxisome] → H+ [peroxisome] + NADH [peroxisome] + trans-3-decenoyl-CoA [peroxisome]
   Genes: DECR2

27. (No2)
   12.8601 prot_Q15067 [extracellular] + pmet_HMR_3321 [peroxisome] → 2-trans-4-cis-decadienoyl-CoA [peroxisome] + 2 H+ [peroxisome]
   Genes: ACOX1

28. (No2)
   12.8601 prot_Q15067 [extracellular] + pmet_HMR_3311 [peroxisome] → H2O2 [peroxisome] + trans-2-cis,cis-5,8-tetradecatrienoyl-CoA [peroxisome]
   Genes: ACOX1

29. (No2)
   12.8601 prot_Q15067 [extracellular] + pmet_HMR_3306 [peroxisome] → H2O2 [peroxisome] + trans,cis,cis-2,7,10-hexadecatrienoyl-CoA [peroxisome]
   Genes: ACOX1

30. (No2)
   12.8601 prot_Q15067 [extracellular] + pmet_HMR_3301 [peroxisome] → H2O2 [peroxisome] + trans,cis,cis-2,9,12-octadecatrienoyl-CoA [peroxisome]
   Genes: ACOX1